KBase model GCF_000521505.1: Exchange and demand reactions
Organism: Advenella mimigardefordensis DPN7
113 reactions.

Boundary reactions, extracellular space, leaves the system: Gly-Gln; Amylotriose; BET; Gly-Cys; L-Aspartate; GABA; D-Mannitol; Ubiquinone-8; L-methionine R-oxide; Sulfoacetate; hexanesulfonate; Gly-Met; Taurine; Cyanate; Spermidine; Maltohexaose; L-Cysteate; gly-asp-L; N-Acetyl-D-glucosamine; Fumarate; Gly-Phe; Ornithine; Thyminose; Glycerol-3-phosphate; Isethionate; D-Methionine; Sorbitol; Hg2+; Sucrose; Maltose; Nitrite; MOPS; Ala-His; Uracil; Ursin; Cys-Gly; H2S2O3; L-Malate; L-Glutamine; Ala-Gln; L-Valine; Cd2+; Cbl; L-alanylglycine; Ala-Leu; L-Methionine S-oxide; L-Glutamate; GLUM; L-Histidine; Pb; L-Methionine; PAN; Arsenate; CO2; Succinate; Gly-Tyr; (R)-3-Hydroxybutanoate; ala-L-asp-L; Gly-Leu; methanesulfonate; ala-L-glu-L; L-Lysine; Nitrate; Ferrichrome; gly-glu-L; met-L-ala-L; Malonate; ocdca; Palmitate; L-Leucine; Ubiquinol-8; 4-Hydroxy-benzylalcohol; D-Ribose; Arsenite; gly-pro-L; Myristic acid; Putrescine; TRHL; L-Proline; 2-keto-3-deoxygluconate; ethanesulfonate; Salicin; L-Isoleucine; Dulcose; D-Mannose; L-Lactate; HYXN; butanesulfonate; Choline; ala-L-Thr-L; Fe(III)dicitrate; gly-asn-L; Citrate; D-Fructose.

Boundary reactions, extracellular space, both ways: Ca2+; O2; H+; Sulfate; Cl-; Mn2+; fe3; K+; Co2+; Phosphate; Cu2+; Zn2+; Mg; D-Glucose; NH3; Na+; H2O.

Boundary reactions, cytosol, leaves the system: Biomass; S-Adenosyl-4-methylthio-2-oxobutanoate.